NP_bin_17_pep (JianfengLiu1/Biohydrogen_GEMs_iMeta): Butanoate metabolism
Organism: an organism or community that the file does not name
4 reactions and 2 genes.
The model file names no subsystems; reactions are grouped by the subsystem or pathway that their identifiers have in BiGG, VMH, KEGG or MetaCyc, so a group may be only a fragment of its pathway.

1. AAAN
   Acetaldehyde + Acetyl-CoA + H+ + Nicotinamide adenine dinucleotide - reduced <-> S-acetoin + Coenzyme A + Nicotinamide adenine dinucleotide  (cytosol)
   Genes: NP_bin_17_GM001343

2. ACTD_1
   Diacetyl + Nicotinamide adenine dinucleotide - reduced + H+ -> R Acetoin + Nicotinamide adenine dinucleotide  (cytosol)
   Genes: NP_bin_17_GM000581

3. HCO3 equilibration reaction (HCO3E), EC 4.2.1.1
   CO2 + H2O <-> H+ + Bicarbonate  (cytosol)
   Genes: none (spontaneous)

4. SAOR
   Diacetyl + Nicotinamide adenine dinucleotide - reduced + H+ -> S-acetoin + Nicotinamide adenine dinucleotide  (cytosol)
   Genes: NP_bin_17_GM000581